One subsystem of Recon3_3 (opencobra/COBRA.papers), a genome-scale metabolic model of Homo sapiens: 2583 reactions and 273 genes (part 14 of 20).
The model file names no subsystems; reactions are grouped by the subsystem or pathway that their identifiers have in BiGG, VMH, KEGG or MetaCyc, so a group may be only a fragment of its pathway.

- H+ [extracellular space] + Arginyl-Valyl-Tryptophan [extracellular space] <-> H+ [cytosol] + Arginyl-Valyl-Tryptophan [cytosol]. Transport of ArgValTrp, Extracellular, encoded by SLC15A1 or SLC15A2.
- H+ [extracellular space] + Asparaginyl-Asparaginyl-Arginine [extracellular space] <-> H+ [cytosol] + Asparaginyl-Asparaginyl-Arginine [cytosol]. Transport of AsnAsnArg, Extracellular, encoded by SLC15A1 or SLC15A2.
- H+ [extracellular space] + Asparaginyl-Cysteinyl-Cysteine [extracellular space] <-> H+ [cytosol] + Asparaginyl-Cysteinyl-Cysteine [cytosol]. Transport of AsnCysCys, Extracellular, encoded by SLC15A1 or SLC15A2.
- H+ [extracellular space] + Asparaginyl-Methionyl-Proline [extracellular space] <-> H+ [cytosol] + Asparaginyl-Methionyl-Proline [cytosol]. Transport of AsnMetPro, Extracellular, encoded by SLC15A1 or SLC15A2.
- H+ [extracellular space] + Asparaginyl-Phenylalanyl-Aspartate [extracellular space] <-> H+ [cytosol] + Asparaginyl-Phenylalanyl-Aspartate [cytosol]. Transport of AsnPheAsp, Extracellular, encoded by SLC15A1 or SLC15A2.
- H+ [extracellular space] + Asparaginyl-Phenylalanyl-Cysteine [extracellular space] <-> H+ [cytosol] + Asparaginyl-Phenylalanyl-Cysteine [cytosol]. Transport of AsnPheCys, Extracellular, encoded by SLC15A1 or SLC15A2.
- H+ [extracellular space] + Asparaginyl-Tyrosyl-Glycine [extracellular space] <-> H+ [cytosol] + Asparaginyl-Tyrosyl-Glycine [cytosol]. Transport of AsntyrGly, Extracellular, encoded by SLC15A1 or SLC15A2.
- H+ [extracellular space] + Asparaginyl-Tyrosyl-Phenylalanine [extracellular space] <-> H+ [cytosol] + Asparaginyl-Tyrosyl-Phenylalanine [cytosol]. Transport of AsntyrPhe, Extracellular, encoded by SLC15A1 or SLC15A2.
- H+ [extracellular space] + Asparaginyl-Tyrosyl-Threonine [extracellular space] <-> H+ [cytosol] + Asparaginyl-Tyrosyl-Threonine [cytosol]. Transport of AsntyrThr, Extracellular, encoded by SLC15A1 or SLC15A2.
- H+ [extracellular space] + Asparaginyl-Alanyl-Arginine [extracellular space] <-> H+ [cytosol] + Asparaginyl-Alanyl-Arginine [cytosol]. Transport of AspAlaArg, Extracellular, encoded by SLC15A1 or SLC15A2.
- H+ [extracellular space] + Aspartyl-Asparaginyl-Glutamate [extracellular space] <-> H+ [cytosol] + Aspartyl-Asparaginyl-Glutamate [cytosol]. Transport of AspAsnGlu, Extracellular, encoded by SLC15A1 or SLC15A2.
- H+ [extracellular space] + Aspartyl-Glutamate [extracellular space] <-> H+ [cytosol] + Aspartyl-Glutamate [cytosol]. Transport of AspGlu, Extracellular, encoded by SLC15A1 or SLC15A2.
- H+ [extracellular space] + Aspartyl-Glutamyl-Proline [extracellular space] <-> H+ [cytosol] + Aspartyl-Glutamyl-Proline [cytosol]. Transport of AspGluPro, Extracellular, encoded by SLC15A1 or SLC15A2.
- H+ [extracellular space] + Aspartyl-Glutamyl-Tryptophan [extracellular space] <-> H+ [cytosol] + Aspartyl-Glutamyl-Tryptophan [cytosol]. Transport of AspGluTrp, Extracellular, encoded by SLC15A1 or SLC15A2.
- H+ [extracellular space] + Aspartyl-Histidyl-Cysteine [extracellular space] <-> H+ [cytosol] + Aspartyl-Histidyl-Cysteine [cytosol]. Transport of AspHisCys, Extracellular, encoded by SLC15A1 or SLC15A2.
- H+ [extracellular space] + Aspartyl-Histidyl-Proline [extracellular space] <-> H+ [cytosol] + Aspartyl-Histidyl-Proline [cytosol]. Transport of AspHisPro, Extracellular, encoded by SLC15A1 or SLC15A2.
- H+ [extracellular space] + Aspartyl-Lysyl-Glutamate [extracellular space] <-> H+ [cytosol] + Aspartyl-Lysyl-Glutamate [cytosol]. Transport of AspLysGlu, Extracellular, encoded by SLC15A1 or SLC15A2.
- H+ [extracellular space] + Aspartyl-Lysyl-Histidine [extracellular space] <-> H+ [cytosol] + Aspartyl-Lysyl-Histidine [cytosol]. Transport of AspLysHis, Extracellular, encoded by SLC15A1 or SLC15A2.
- H+ [extracellular space] + Aspartyl-Methionyl-Aspartate [extracellular space] <-> H+ [cytosol] + Aspartyl-Methionyl-Aspartate [cytosol]. Transport of AspMetAsp, Extracellular, encoded by SLC15A1 or SLC15A2.
- H+ [extracellular space] + Aspartyl-Prolyl-Lysine [extracellular space] <-> H+ [cytosol] + Aspartyl-Prolyl-Lysine [cytosol]. Transport of AspProLys, Extracellular, encoded by SLC15A1 or SLC15A2.
- H+ [extracellular space] + Aspartyl-Valyl-Asparagine [extracellular space] <-> H+ [cytosol] + Aspartyl-Valyl-Asparagine [cytosol]. Transport of AspValAsn, Extracellular, encoded by SLC15A1 or SLC15A2.
- H+ [extracellular space] + Cystyl-Asparaginyl-Methionine [extracellular space] <-> H+ [cytosol] + Cystyl-Asparaginyl-Methionine [cytosol]. Transport of CysAsnMet, Extracellular, encoded by SLC15A1 or SLC15A2.
- H+ [extracellular space] + Cystyl-Aspartyl-Phenylalanine [extracellular space] <-> H+ [cytosol] + Cystyl-Aspartyl-Phenylalanine [cytosol]. Transport of CysAspPhe, Extracellular, encoded by SLC15A1 or SLC15A2.
- H+ [extracellular space] + Cystyl-Cysteine [extracellular space] <-> H+ [cytosol] + Cystyl-Cysteine [cytosol]. Transport of CysCys, Extracellular, encoded by SLC15A1 or SLC15A2.
- H+ [extracellular space] + Cystyl-Glutaminyl-Methionine [extracellular space] <-> H+ [cytosol] + Cystyl-Glutaminyl-Methionine [cytosol]. Transport of CysGlnMet, Extracellular, encoded by SLC15A1 or SLC15A2.
- H+ [extracellular space] + Cystyl-Glutamyl-Histidine [extracellular space] <-> H+ [cytosol] + Cystyl-Glutamyl-Histidine [cytosol]. Transport of CysGluHis, Extracellular, encoded by SLC15A1 or SLC15A2.
- H+ [extracellular space] + Cystyl-Glutamyl-Tryptophan [extracellular space] <-> H+ [cytosol] + Cystyl-Glutamyl-Tryptophan [cytosol]. Transport of CysGluTrp, Extracellular, encoded by SLC15A1 or SLC15A2.
- H+ [extracellular space] + Cystyl-Leucyl-Threonine [extracellular space] <-> H+ [cytosol] + Cystyl-Leucyl-Threonine [cytosol]. Transport of CysLeuThr, Extracellular, encoded by SLC15A1 or SLC15A2.
- H+ [extracellular space] + Cystyl-Seryl-Methionine [extracellular space] <-> H+ [cytosol] + Cystyl-Seryl-Methionine [cytosol]. Transport of CysSerMet, Extracellular, encoded by SLC15A1 or SLC15A2.
- H+ [extracellular space] + Cystyl-Tyrosyl-Asparagine [extracellular space] <-> H+ [cytosol] + Cystyl-Tyrosyl-Asparagine [cytosol]. Transport of CystyrAsn, Extracellular, encoded by SLC15A1 or SLC15A2.
- H+ [extracellular space] + Glutaminyl-Asparaginyl-Glutamine [extracellular space] <-> H+ [cytosol] + Glutaminyl-Asparaginyl-Glutamine [cytosol]. Transport of GlnAsnGln, Extracellular, encoded by SLC15A1 or SLC15A2.
- H+ [extracellular space] + Glutaminyl-Histidyl-Histidine [extracellular space] <-> H+ [cytosol] + Glutaminyl-Histidyl-Histidine [cytosol]. Transport of GlnHisHis, Extracellular, encoded by SLC15A1 or SLC15A2.
- H+ [extracellular space] + Glutaminyl-Histidyl-Lysine [extracellular space] <-> H+ [cytosol] + Glutaminyl-Histidyl-Lysine [cytosol]. Transport of GlnHisLys, Extracellular, encoded by SLC15A1 or SLC15A2.
- H+ [extracellular space] + Glutaminyl-Lysyl-Lysine [extracellular space] <-> H+ [cytosol] + Glutaminyl-Lysyl-Lysine [cytosol]. Transport of GlnLysLys, Extracellular, encoded by SLC15A1 or SLC15A2.
- H+ [extracellular space] + Glutaminyl-Lysyl-Tryptophan [extracellular space] <-> H+ [cytosol] + Glutaminyl-Lysyl-Tryptophan [cytosol]. Transport of GlnLysTrp, Extracellular, encoded by SLC15A1 or SLC15A2.
- H+ [extracellular space] + Glutaminyl-Prolyl-Glutamate [extracellular space] <-> H+ [cytosol] + Glutaminyl-Prolyl-Glutamate [cytosol]. Transport of GlnProGlu, Extracellular, encoded by SLC15A1 or SLC15A2.
- H+ [extracellular space] + Glutaminyl-Tryptophanyl-Glutamate [extracellular space] <-> H+ [cytosol] + Glutaminyl-Tryptophanyl-Glutamate [cytosol]. Transport of GlnTrpGlu, Extracellular, encoded by SLC15A1 or SLC15A2.
- H+ [extracellular space] + Glutaminyl-Tyrosyl-Leucine [extracellular space] <-> H+ [cytosol] + Glutaminyl-Tyrosyl-Leucine [cytosol]. Transport of GlntyrLeu, Extracellular, encoded by SLC15A1 or SLC15A2.
- H+ [extracellular space] + Glutaminyl-Arginyl-Leucine [extracellular space] <-> H+ [cytosol] + Glutaminyl-Arginyl-Leucine [cytosol]. Transport of GluArgLeu, Extracellular, encoded by SLC15A1 or SLC15A2.
- H+ [extracellular space] + Glutaminyl-Asparaginyl-Leucine [extracellular space] <-> H+ [cytosol] + Glutaminyl-Asparaginyl-Leucine [cytosol]. Transport of GluAsnLeu, Extracellular, encoded by SLC15A1 or SLC15A2.
- H+ [extracellular space] + Glutamyl-Glutamate [extracellular space] <-> H+ [cytosol] + Glutamyl-Glutamate [cytosol]. Transport of GluGlu, Extracellular, encoded by SLC15A1 or SLC15A2.
- H+ [extracellular space] + Glutamyl-Isoleucyl-Lysine [extracellular space] <-> H+ [cytosol] + Glutamyl-Isoleucyl-Lysine [cytosol]. Transport of GluIleLys, Extracellular, encoded by SLC15A1 or SLC15A2.
- H+ [extracellular space] + Glutamyl-Leucine [extracellular space] <-> H+ [cytosol] + Glutamyl-Leucine [cytosol]. Transport of GluLeu, Extracellular, encoded by SLC15A1 or SLC15A2.
- H+ [extracellular space] + Glutamyl-Methionine [extracellular space] <-> H+ [cytosol] + Glutamyl-Methionine [cytosol]. Transport of GluMet, Extracellular, encoded by SLC15A1 or SLC15A2.
- H+ [extracellular space] + Glutamyl-Methioninyl-Histidine [extracellular space] <-> H+ [cytosol] + Glutamyl-Methioninyl-Histidine [cytosol]. Transport of GluMetHis, Extracellular, encoded by SLC15A1 or SLC15A2.
- H+ [extracellular space] + Glutamyl-Threonine [extracellular space] <-> H+ [cytosol] + Glutamyl-Threonine [cytosol]. Transport of GluThr, Extracellular, encoded by SLC15A1 or SLC15A2.
- H+ [extracellular space] + Glutamyl-Threonyl-Lysine [extracellular space] <-> H+ [cytosol] + Glutamyl-Threonyl-Lysine [cytosol]. Transport of GluThrLys, Extracellular, encoded by SLC15A1 or SLC15A2.
- H+ [extracellular space] + Glutamyl-Tryptophanyl-Alanine [extracellular space] <-> H+ [cytosol] + Glutamyl-Tryptophanyl-Alanine [cytosol]. Transport of GluTrpAla, Extracellular, encoded by SLC15A1 or SLC15A2.
- H+ [extracellular space] + Glycyl-Histidyl-Asparagine [extracellular space] <-> H+ [cytosol] + Glycyl-Histidyl-Asparagine [cytosol]. Transport of GlyHisAsn, Extracellular, encoded by SLC15A1 or SLC15A2.
- H+ [extracellular space] + Glycyl-Histidyl-Lysine [extracellular space] <-> H+ [cytosol] + Glycyl-Histidyl-Lysine [cytosol]. Transport of GlyHisLys, Extracellular, encoded by SLC15A1 or SLC15A2.
- H+ [extracellular space] + Glycyl-Lysyl-Cysteine [extracellular space] <-> H+ [cytosol] + Glycyl-Lysyl-Cysteine [cytosol]. Transport of GlyLysCys, Extracellular, encoded by SLC15A1 or SLC15A2.
- H+ [extracellular space] + Glycyl-Lysyl-Phenylalanine [extracellular space] <-> H+ [cytosol] + Glycyl-Lysyl-Phenylalanine [cytosol]. Transport of GlyLysPhe, Extracellular, encoded by SLC15A1 or SLC15A2.
- H+ [extracellular space] + Glycyl-Tyrosyl-Lysine [extracellular space] <-> H+ [cytosol] + Glycyl-Tyrosyl-Lysine [cytosol]. Transport of GlytyrLys, Extracellular, encoded by SLC15A1 or SLC15A2.
- H+ [extracellular space] + Glycyl-Valyl-Histidine [extracellular space] <-> H+ [cytosol] + Glycyl-Valyl-Histidine [cytosol]. Transport of GlyValHis, Extracellular, encoded by SLC15A1 or SLC15A2.
- H+ [extracellular space] + Histidyl-Arginyl-Cysteine [extracellular space] <-> H+ [cytosol] + Histidyl-Arginyl-Cysteine [cytosol]. Transport of HisArgCys, Extracellular, encoded by SLC15A1 or SLC15A2.
- H+ [extracellular space] + Histidyl-Arginyl-Serine [extracellular space] <-> H+ [cytosol] + Histidyl-Arginyl-Serine [cytosol]. Transport of HisArgSer, Extracellular, encoded by SLC15A1 or SLC15A2.
- H+ [extracellular space] + Histidyl-Aspartate [extracellular space] <-> H+ [cytosol] + Histidyl-Aspartate [cytosol]. Transport of HisAsp, Extracellular, encoded by SLC15A1 or SLC15A2.
- H+ [extracellular space] + Histidyl-Cystyl-Cysteine [extracellular space] <-> H+ [cytosol] + Histidyl-Cystyl-Cysteine [cytosol]. Transport of HisCysCys, Extracellular, encoded by SLC15A1 or SLC15A2.
- H+ [extracellular space] + Histidyl-Glutaminyl-Alanine [extracellular space] <-> H+ [cytosol] + Histidyl-Glutaminyl-Alanine [cytosol]. Transport of HisGlnAla, Extracellular, encoded by SLC15A1 or SLC15A2.
- H+ [extracellular space] + Histidyl-Glutamate [extracellular space] <-> H+ [cytosol] + Histidyl-Glutamate [cytosol]. Transport of HisGlu, Extracellular, encoded by SLC15A1 or SLC15A2.
- H+ [extracellular space] + Histidyl-Glutamyl-Glutamine [extracellular space] <-> H+ [cytosol] + Histidyl-Glutamyl-Glutamine [cytosol]. Transport of HisGluGln, Extracellular, encoded by SLC15A1 or SLC15A2.
- H+ [extracellular space] + Histidyl-Lysyl-Lysine [extracellular space] <-> H+ [cytosol] + Histidyl-Lysyl-Lysine [cytosol]. Transport of HisGlyLys, Extracellular, encoded by SLC15A1 or SLC15A2.
- H+ [extracellular space] + Histidyl-Histidyl-Lysine [extracellular space] <-> H+ [cytosol] + Histidyl-Histidyl-Lysine [cytosol]. Transport of HisHisLys, Extracellular, encoded by SLC15A1 or SLC15A2.
- H+ [extracellular space] + Histidyl-Lysyl-Alanine [extracellular space] <-> H+ [cytosol] + Histidyl-Lysyl-Alanine [cytosol]. Transport of HisLysAla, Extracellular, encoded by SLC15A1 or SLC15A2.
- H+ [extracellular space] + Histidyl-Lysyl-Glutamate [extracellular space] <-> H+ [cytosol] + Histidyl-Lysyl-Glutamate [cytosol]. Transport of HisLysGlu, Extracellular, encoded by SLC15A1 or SLC15A2.
- H+ [extracellular space] + Histidyl-Lysyl-Isoleucine [extracellular space] <-> H+ [cytosol] + Histidyl-Lysyl-Isoleucine [cytosol]. Transport of HisLysIle, Extracellular, encoded by SLC15A1 or SLC15A2.
- H+ [extracellular space] + Histidyl-Lysyl-Threonine [extracellular space] <-> H+ [cytosol] + Histidyl-Lysyl-Threonine [cytosol]. Transport of HisLysThr, Extracellular, encoded by SLC15A1 or SLC15A2.
- H+ [extracellular space] + Histidyl-Lysyl-Valine [extracellular space] <-> H+ [cytosol] + Histidyl-Lysyl-Valine [cytosol]. Transport of HisLysVal, Extracellular, encoded by SLC15A1 or SLC15A2.
- H+ [extracellular space] + Histidyl-Methionine [extracellular space] <-> H+ [cytosol] + Histidyl-Methionine [cytosol]. Transport of HisMet, Extracellular, encoded by SLC15A1 or SLC15A2.
- H+ [extracellular space] + Histidyl-Methionyl-Glutamine [extracellular space] <-> H+ [cytosol] + Histidyl-Methionyl-Glutamine [cytosol]. Transport of HisMetGln, Extracellular, encoded by SLC15A1 or SLC15A2.
- H+ [extracellular space] + Histidyl-Phenylalanyl-Arginine [extracellular space] <-> H+ [cytosol] + Histidyl-Phenylalanyl-Arginine [cytosol]. Transport of HisPheArg, Extracellular, encoded by SLC15A1 or SLC15A2.
- H+ [extracellular space] + Histidyl-Prolyl-Lysine [extracellular space] <-> H+ [cytosol] + Histidyl-Prolyl-Lysine [cytosol]. Transport of HisProLys, Extracellular, encoded by SLC15A1 or SLC15A2.
- H+ [extracellular space] + Histidyl-Tryptophanyl-Histidine [extracellular space] <-> H+ [cytosol] + Histidyl-Tryptophanyl-Histidine [cytosol]. Transport of HisTrpHis, Extracellular, encoded by SLC15A1 or SLC15A2.
- H+ [extracellular space] + Isoleucyl-Arginyl-Isoleucine [extracellular space] <-> H+ [cytosol] + Isoleucyl-Arginyl-Isoleucine [cytosol]. Transport of IleArgIle, Extracellular, encoded by SLC15A1 or SLC15A2.
- H+ [extracellular space] + Isoleucyl-Asparaginyl-Histidine [extracellular space] <-> H+ [cytosol] + Isoleucyl-Asparaginyl-Histidine [cytosol]. Transport of IleAsnHis, Extracellular, encoded by SLC15A1 or SLC15A2.
- H+ [extracellular space] + Isolecyl-Aspartate [extracellular space] <-> H+ [cytosol] + Isolecyl-Aspartate [cytosol]. Transport of IleAsp, Extracellular, encoded by SLC15A1 or SLC15A2.
- H+ [extracellular space] + Isolecyl-Glutaminyl-Glutamate [extracellular space] <-> H+ [cytosol] + Isolecyl-Glutaminyl-Glutamate [cytosol]. Transport of IleGlnGlu, Extracellular, encoded by SLC15A1 or SLC15A2.
- H+ [extracellular space] + Isolecyl-Glycyl-Arginine [extracellular space] <-> H+ [cytosol] + Isolecyl-Glycyl-Arginine [cytosol]. Transport of IleGlyArg, Extracellular, encoded by SLC15A1 or SLC15A2.
- H+ [extracellular space] + Isolecyl-Prolyl-Lysine [extracellular space] <-> H+ [cytosol] + Isolecyl-Prolyl-Lysine [cytosol]. Transport of IleProLys, Extracellular, encoded by SLC15A1 or SLC15A2.
- H+ [extracellular space] + Isolecyl-Seryl-Arginine [extracellular space] <-> H+ [cytosol] + Isolecyl-Seryl-Arginine [cytosol]. Transport of IleSerArg, Extracellular, encoded by SLC15A1 or SLC15A2.
- H+ [extracellular space] + Isolecyl-Tryptophanyl-Tyrosine [extracellular space] <-> H+ [cytosol] + Isolecyl-Tryptophanyl-Tyrosine [cytosol]. Transport of IleTrptyr, Extracellular, encoded by SLC15A1 or SLC15A2.
- H+ [extracellular space] + Leucyl-Alanyl-Arginine [extracellular space] <-> H+ [cytosol] + Leucyl-Alanyl-Arginine [cytosol]. Transport of LeuAlaArg, Extracellular, encoded by SLC15A1 or SLC15A2.
- H+ [extracellular space] + Leucyl-Asparaginyl-Aspartate [extracellular space] <-> H+ [cytosol] + Leucyl-Asparaginyl-Aspartate [cytosol]. Transport of LeuAsnAsp, Extracellular, encoded by SLC15A1 or SLC15A2.
- H+ [extracellular space] + Leucyl-Aspartyl-Lysine [extracellular space] <-> H+ [cytosol] + Leucyl-Aspartyl-Lysine [cytosol]. Transport of LeuAspLys, Extracellular, encoded by SLC15A1 or SLC15A2.
- H+ [extracellular space] + Leucyl-Leucyl-Tryptophan [extracellular space] <-> H+ [cytosol] + Leucyl-Leucyl-Tryptophan [cytosol]. Transport of LeuLeuTrp, Extracellular, encoded by SLC15A1 or SLC15A2.
- H+ [extracellular space] + Leucyl-Proline [extracellular space] <-> H+ [cytosol] + Leucyl-Proline [cytosol]. Transport of LeuPro, Extracellular, encoded by SLC15A1 or SLC15A2.
- H+ [extracellular space] + Leucyl-Prolyl-Arginine [extracellular space] <-> H+ [cytosol] + Leucyl-Prolyl-Arginine [cytosol]. Transport of LeuProArg, Extracellular, encoded by SLC15A1 or SLC15A2.
- H+ [extracellular space] + Leucyl-Seryl-Tryptophan [extracellular space] <-> H+ [cytosol] + Leucyl-Seryl-Tryptophan [cytosol]. Transport of LeuSerTrp, Extracellular, encoded by SLC15A1 or SLC15A2.
- H+ [extracellular space] + Leucyl-Tryptophan [extracellular space] <-> H+ [cytosol] + Leucyl-Tryptophan [cytosol]. Transport of LeuTrp, Extracellular, encoded by SLC15A1 or SLC15A2.
- H+ [extracellular space] + Leucyl-Tryptophanyl-Arginine [extracellular space] <-> H+ [cytosol] + Leucyl-Tryptophanyl-Arginine [cytosol]. Transport of LeuTrpArg, Extracellular, encoded by SLC15A1 or SLC15A2.
- H+ [extracellular space] + Leucyl-Tyrosyl-Tyrosine [extracellular space] <-> H+ [cytosol] + Leucyl-Tyrosyl-Tyrosine [cytosol]. Transport of Leutyrtyr, Extracellular, encoded by SLC15A1 or SLC15A2.
- H+ [extracellular space] + Leucyl-Valine [extracellular space] <-> H+ [cytosol] + Leucyl-Valine [cytosol]. Transport of LeuVal, Extracellular, encoded by SLC15A1 or SLC15A2.
- H+ [extracellular space] + Lysyl-Arginyl-Leucine [extracellular space] <-> H+ [cytosol] + Lysyl-Arginyl-Leucine [cytosol]. Transport of LysArgLeu, Extracellular, encoded by SLC15A1 or SLC15A2.
- H+ [extracellular space] + Lysyl-Cysteinyl-Histidine [extracellular space] <-> H+ [cytosol] + Lysyl-Cysteinyl-Histidine [cytosol]. Transport of LysCysHis, Extracellular, encoded by SLC15A1 or SLC15A2.
- H+ [extracellular space] + Lysyl-Glutaminyl-Phenylalanine [extracellular space] <-> H+ [cytosol] + Lysyl-Glutaminyl-Phenylalanine [cytosol]. Transport of LysGlnPhe, Extracellular, encoded by SLC15A1 or SLC15A2.
- H+ [extracellular space] + Lysyl-Glutamyl-Glutamate [extracellular space] <-> H+ [cytosol] + Lysyl-Glutamyl-Glutamate [cytosol]. Transport of LysGluGlu, Extracellular, encoded by SLC15A1 or SLC15A2.
- H+ [extracellular space] + Lysyl-Lysyl-Lysine [extracellular space] <-> H+ [cytosol] + Lysyl-Lysyl-Lysine [cytosol]. Transport of LysLysLys, Extracellular, encoded by SLC15A1 or SLC15A2.
- H+ [extracellular space] + Lysyl-Phenylalanyl-Isoleucine [extracellular space] <-> H+ [cytosol] + Lysyl-Phenylalanyl-Isoleucine [cytosol]. Transport of LysPheIle, Extracellular, encoded by SLC15A1 or SLC15A2.
- H+ [extracellular space] + Lysyl-Tryptophanyl-Arginine [extracellular space] <-> H+ [cytosol] + Lysyl-Tryptophanyl-Arginine [cytosol]. Transport of LysTrpArg, Extracellular, encoded by SLC15A1 or SLC15A2.
- H+ [extracellular space] + Lysyl-Tyrosyl-Isoleucine [extracellular space] <-> H+ [cytosol] + Lysyl-Tyrosyl-Isoleucine [cytosol]. Transport of LystyrIle, Extracellular, encoded by SLC15A1 or SLC15A2.
- H+ [extracellular space] + Lysyl-Valyl-Phenylalanine [extracellular space] <-> H+ [cytosol] + Lysyl-Valyl-Phenylalanine [cytosol]. Transport of LysValPhe, Extracellular, encoded by SLC15A1 or SLC15A2.
- H+ [extracellular space] + Lysyl-Valyl-Tryptophan [extracellular space] <-> H+ [cytosol] + Lysyl-Valyl-Tryptophan [cytosol]. Transport of LysValTrp, Extracellular, encoded by SLC15A1 or SLC15A2.
- H+ [extracellular space] + Methionyl-Arginyl-Leucine [extracellular space] <-> H+ [cytosol] + Methionyl-Arginyl-Leucine [cytosol]. Transport of MetArgLeu, Extracellular, encoded by SLC15A1 or SLC15A2.
- H+ [extracellular space] + Methionyl-Asparaginyl-Tyrosine [extracellular space] <-> H+ [cytosol] + Methionyl-Asparaginyl-Tyrosine [cytosol]. Transport of MetAsntyr, Extracellular, encoded by SLC15A1 or SLC15A2.
- H+ [extracellular space] + Methionyl-Glutaminyl-Tyrosine [extracellular space] <-> H+ [cytosol] + Methionyl-Glutaminyl-Tyrosine [cytosol]. Transport of MetGlntyr, Extracellular, encoded by SLC15A1 or SLC15A2.
- H+ [extracellular space] + Methionyl-Glycyl-Arginine [extracellular space] <-> H+ [cytosol] + Methionyl-Glycyl-Arginine [cytosol]. Transport of MetGlyArg, Extracellular, encoded by SLC15A1 or SLC15A2.
- H+ [extracellular space] + Methionyl-Histidyl-Lysine [extracellular space] <-> H+ [cytosol] + Methionyl-Histidyl-Lysine [cytosol]. Transport of MetHisLys, Extracellular, encoded by SLC15A1 or SLC15A2.
- H+ [extracellular space] + Methionyl-Methionyl-Isoleucine [extracellular space] <-> H+ [cytosol] + Methionyl-Methionyl-Isoleucine [cytosol]. Transport of MetMetIle, Extracellular, encoded by SLC15A1 or SLC15A2.
- H+ [extracellular space] + Methionyl-Phenylalanyl-Arginine [extracellular space] <-> H+ [cytosol] + Methionyl-Phenylalanyl-Arginine [cytosol]. Transport of MetPheArg, Extracellular, encoded by SLC15A1 or SLC15A2.
- H+ [extracellular space] + Methionyl-Tryptophanyl-Phenylalanine [extracellular space] <-> H+ [cytosol] + Methionyl-Tryptophanyl-Phenylalanine [cytosol]. Transport of MetTrpPhe, Extracellular, encoded by SLC15A1 or SLC15A2.
- H+ [extracellular space] + Phenylalanyl-Asparaginyl-Methionine [extracellular space] <-> H+ [cytosol] + Phenylalanyl-Asparaginyl-Methionine [cytosol]. Transport of PheAsnMet, Extracellular, encoded by SLC15A1 or SLC15A2.
- H+ [extracellular space] + Phenylalanyl-Aspartate [extracellular space] <-> H+ [cytosol] + Phenylalanyl-Aspartate [cytosol]. Transport of PheAsp, Extracellular, encoded by SLC15A1 or SLC15A2.
- H+ [extracellular space] + Phenylalanyl-Glutaminyl-Phenylalanine [extracellular space] <-> H+ [cytosol] + Phenylalanyl-Glutaminyl-Phenylalanine [cytosol]. Transport of PheGlnPhe, Extracellular, encoded by SLC15A1 or SLC15A2.
- H+ [extracellular space] + Phenylalanyl-Leucine [extracellular space] <-> H+ [cytosol] + Phenylalanyl-Leucine [cytosol]. Transport of PheLeu, Extracellular, encoded by SLC15A1 or SLC15A2.
- H+ [extracellular space] + Phenylalanyl-Leucyl-Aspartate [extracellular space] <-> H+ [cytosol] + Phenylalanyl-Leucyl-Aspartate [cytosol]. Transport of PheLeuAsp, Extracellular, encoded by SLC15A1 or SLC15A2.
- H+ [extracellular space] + Phenylalanyl-Leucyl-Histidine [extracellular space] <-> H+ [cytosol] + Phenylalanyl-Leucyl-Histidine [cytosol]. Transport of PheLeuHis, Extracellular, encoded by SLC15A1 or SLC15A2.
- H+ [extracellular space] + Phenylalanyl-Lysyl-Alanine [extracellular space] <-> H+ [cytosol] + Phenylalanyl-Lysyl-Alanine [cytosol]. Transport of PheLysAla, Extracellular, encoded by SLC15A1 or SLC15A2.
- H+ [extracellular space] + Phenylalanyl-Lysyl-Proline [extracellular space] <-> H+ [cytosol] + Phenylalanyl-Lysyl-Proline [cytosol]. Transport of PheLysPro, Extracellular, encoded by SLC15A1 or SLC15A2.
- H+ [extracellular space] + Phenylalanyl-Phenylalanine [extracellular space] <-> H+ [cytosol] + Phenylalanyl-Phenylalanine [cytosol]. Transport of PhePhe, Extracellular, encoded by SLC15A1 or SLC15A2.
- H+ [extracellular space] + Phenylalanyl-Phenylalaninyl-Asparagine [extracellular space] <-> H+ [cytosol] + Phenylalanyl-Phenylalaninyl-Asparagine [cytosol]. Transport of PhePheAsn, Extracellular, encoded by SLC15A1 or SLC15A2.
- H+ [extracellular space] + Phenylalanyl-Phenylalaninyl-Threonine [extracellular space] <-> H+ [cytosol] + Phenylalanyl-Phenylalaninyl-Threonine [cytosol]. Transport of PhePheThr, Extracellular, encoded by SLC15A1 or SLC15A2.
- H+ [extracellular space] + Phenylalanyl-Prolyl-Arginine [extracellular space] <-> H+ [cytosol] + Phenylalanyl-Prolyl-Arginine [cytosol]. Transport of PheProArg, Extracellular, encoded by SLC15A1 or SLC15A2.
- H+ [extracellular space] + Phenylalanyl-Seryl-Tryptophan [extracellular space] <-> H+ [cytosol] + Phenylalanyl-Seryl-Tryptophan [cytosol]. Transport of PheSerTrp, Extracellular, encoded by SLC15A1 or SLC15A2.
- H+ [extracellular space] + Phenylalanyl-Threonyl-Lysine [extracellular space] <-> H+ [cytosol] + Phenylalanyl-Threonyl-Lysine [cytosol]. Transport of PheThrLys, Extracellular, encoded by SLC15A1 or SLC15A2.
- H+ [extracellular space] + Phenylalanyl-Tryptophanyl-Leucine [extracellular space] <-> H+ [cytosol] + Phenylalanyl-Tryptophanyl-Leucine [cytosol]. Transport of PheTrpLeu, Extracellular, encoded by SLC15A1 or SLC15A2.
- H+ [extracellular space] + Phenylalanyl-Tyrosine [extracellular space] <-> H+ [cytosol] + Phenylalanyl-Tyrosine [cytosol]. Transport of Phetyr, Extracellular, encoded by SLC15A1 or SLC15A2.
- H+ [extracellular space] + Phenylalanyl-Tyrosinyl-Glutamine [extracellular space] <-> H+ [cytosol] + Phenylalanyl-Tyrosinyl-Glutamine [cytosol]. Transport of PhetyrGln, Extracellular, encoded by SLC15A1 or SLC15A2.
- H+ [extracellular space] + Phenylalanyl-Tyrosinyl-Lysine [extracellular space] <-> H+ [cytosol] + Phenylalanyl-Tyrosinyl-Lysine [cytosol]. Transport of PhetyrLys, Extracellular, encoded by SLC15A1 or SLC15A2.
- H+ [extracellular space] + Prolyl-Arginyl-Aspartate [extracellular space] <-> H+ [cytosol] + Prolyl-Arginyl-Aspartate [cytosol]. Transport of ProArgAsp, Extracellular, encoded by SLC15A1 or SLC15A2.
- H+ [extracellular space] + Prolyl-Arginyl-Cysteine [extracellular space] <-> H+ [cytosol] + Prolyl-Arginyl-Cysteine [cytosol]. Transport of ProArgCys, Extracellular, encoded by SLC15A1 or SLC15A2.
- H+ [extracellular space] + Prolyl-Asparaginyl-Cysteine [extracellular space] <-> H+ [cytosol] + Prolyl-Asparaginyl-Cysteine [cytosol]. Transport of ProAsnCys, Extracellular, encoded by SLC15A1 or SLC15A2.
- H+ [extracellular space] + Prolyl-Cysteine [extracellular space] <-> H+ [cytosol] + Prolyl-Cysteine [cytosol]. Transport of ProCys, Extracellular, encoded by SLC15A1 or SLC15A2.
- H+ [extracellular space] + Prolyl-Glutaminyl-Proline [extracellular space] <-> H+ [cytosol] + Prolyl-Glutaminyl-Proline [cytosol]. Transport of ProGlnPro, Extracellular, encoded by SLC15A1 or SLC15A2.
- H+ [extracellular space] + Prolyl-Glutamatsyl-Lysine [extracellular space] <-> H+ [cytosol] + Prolyl-Glutamatsyl-Lysine [cytosol]. Transport of ProGluLys, Extracellular, encoded by SLC15A1 or SLC15A2.
- H+ [extracellular space] + Prolyl-Histidine [extracellular space] <-> H+ [cytosol] + Prolyl-Histidine [cytosol]. Transport of ProHis, Extracellular, encoded by SLC15A1 or SLC15A2.
- H+ [extracellular space] + Prolyl-Histidyl-Tyrosine [extracellular space] <-> H+ [cytosol] + Prolyl-Histidyl-Tyrosine [cytosol]. Transport of ProHistyr, Extracellular, encoded by SLC15A1 or SLC15A2.
- H+ [extracellular space] + Prolyl-Leucyl-Arginine [extracellular space] <-> H+ [cytosol] + Prolyl-Leucyl-Arginine [cytosol]. Transport of ProLeuArg, Extracellular, encoded by SLC15A1 or SLC15A2.
- H+ [extracellular space] + Prolyl-Lysyl-Proline [extracellular space] <-> H+ [cytosol] + Prolyl-Lysyl-Proline [cytosol]. Transport of ProLysPro, Extracellular, encoded by SLC15A1 or SLC15A2.
- H+ [extracellular space] + Prolyl-Phenylalanine [extracellular space] <-> H+ [cytosol] + Prolyl-Phenylalanine [cytosol]. Transport of ProPhe, Extracellular, encoded by SLC15A1 or SLC15A2.
- H+ [extracellular space] + Prolyl-Prolyl-Arginine [extracellular space] <-> H+ [cytosol] + Prolyl-Prolyl-Arginine [cytosol]. Transport of ProProArg, Extracellular, encoded by SLC15A1 or SLC15A2.
- H+ [extracellular space] + Prolyl-Prolyl-Proline [extracellular space] <-> H+ [cytosol] + Prolyl-Prolyl-Proline [cytosol]. Transport of ProProPro, Extracellular, encoded by SLC15A1 or SLC15A2.
- H+ [extracellular space] + Prolyl-Tryptophanyl-Lysine [extracellular space] <-> H+ [cytosol] + Prolyl-Tryptophanyl-Lysine [cytosol]. Transport of ProTrpLys, Extracellular, encoded by SLC15A1 or SLC15A2.
- H+ [extracellular space] + Prolyl-Tryptophanyl-Threonine [extracellular space] <-> H+ [cytosol] + Prolyl-Tryptophanyl-Threonine [cytosol]. Transport of ProTrpThr, Extracellular, encoded by SLC15A1 or SLC15A2.
- H+ [extracellular space] + Prolyl-Valyl-Glutamine [extracellular space] <-> H+ [cytosol] + Prolyl-Valyl-Glutamine [cytosol]. Transport of ProValGln, Extracellular, encoded by SLC15A1 or SLC15A2.
- H+ [extracellular space] + Seryl-Arginyl-Alanine [extracellular space] <-> H+ [cytosol] + Seryl-Arginyl-Alanine [cytosol]. Transport of SerArgAla, Extracellular, encoded by SLC15A1 or SLC15A2.
- H+ [extracellular space] + Seryl-Arginyl-Tryptophan [extracellular space] <-> H+ [cytosol] + Seryl-Arginyl-Tryptophan [cytosol]. Transport of SerArgTrp, Extracellular, encoded by SLC15A1 or SLC15A2.
- H+ [extracellular space] + Seryl-Cysteinyl-Arginine [extracellular space] <-> H+ [cytosol] + Seryl-Cysteinyl-Arginine [cytosol]. Transport of SerCysArg, Extracellular, encoded by SLC15A1 or SLC15A2.
- H+ [extracellular space] + Seryl-Glycyl-Glutamate [extracellular space] <-> H+ [cytosol] + Seryl-Glycyl-Glutamate [cytosol]. Transport of SerGlyGlu, Extracellular, encoded by SLC15A1 or SLC15A2.
- H+ [extracellular space] + Seryl-Lysyl-Histidine [extracellular space] <-> H+ [cytosol] + Seryl-Lysyl-Histidine [cytosol]. Transport of SerLysHis, Extracellular, encoded by SLC15A1 or SLC15A2.
- H+ [extracellular space] + Seryl-Phenylalanyl-Lysine [extracellular space] <-> H+ [cytosol] + Seryl-Phenylalanyl-Lysine [cytosol]. Transport of SerPheLys, Extracellular, encoded by SLC15A1 or SLC15A2.
- H+ [extracellular space] + Seryl-Tryptophanyl-Histidine [extracellular space] <-> H+ [cytosol] + Seryl-Tryptophanyl-Histidine [cytosol]. Transport of SerTrpHis, Extracellular, encoded by SLC15A1 or SLC15A2.
- H+ [extracellular space] + Threonyl-Arginyl-Tyrosine [extracellular space] <-> H+ [cytosol] + Threonyl-Arginyl-Tyrosine [cytosol]. Transport of ThrArgtyr, Extracellular, encoded by SLC15A1 or SLC15A2.
- H+ [extracellular space] + Threonyl-Asparaginyl-Tyrosine [extracellular space] <-> H+ [cytosol] + Threonyl-Asparaginyl-Tyrosine [cytosol]. Transport of ThrAsntyr, Extracellular, encoded by SLC15A1 or SLC15A2.
- H+ [extracellular space] + Threonyl-Glutaminyl-Glutamate [extracellular space] <-> H+ [cytosol] + Threonyl-Glutaminyl-Glutamate [cytosol]. Transport of ThrGlnGlu, Extracellular, encoded by SLC15A1 or SLC15A2.
- H+ [extracellular space] + Threonyl-Glutaminyl-Tyrosine [extracellular space] <-> H+ [cytosol] + Threonyl-Glutaminyl-Tyrosine [cytosol]. Transport of ThrGlntyr, Extracellular, encoded by SLC15A1 or SLC15A2.
- H+ [extracellular space] + Threonyl-Histidinyl-Histidine [extracellular space] <-> H+ [cytosol] + Threonyl-Histidinyl-Histidine [cytosol]. Transport of ThrHisHis, Extracellular, encoded by SLC15A1 or SLC15A2.
- H+ [extracellular space] + Threonyl-Isoleucyl-Arginine [extracellular space] <-> H+ [cytosol] + Threonyl-Isoleucyl-Arginine [cytosol]. Transport of ThrIleArg, Extracellular, encoded by SLC15A1 or SLC15A2.
- H+ [extracellular space] + Threonyl-Methionyl-Arginine [extracellular space] <-> H+ [cytosol] + Threonyl-Methionyl-Arginine [cytosol]. Transport of ThrMetArg, Extracellular, encoded by SLC15A1 or SLC15A2.
- H+ [extracellular space] + Threonyl-Phenylalanyl-Arginine [extracellular space] <-> H+ [cytosol] + Threonyl-Phenylalanyl-Arginine [cytosol]. Transport of ThrPheArg, Extracellular, encoded by SLC15A1 or SLC15A2.
- H+ [extracellular space] + Threonyl-Seryl-Arginine [extracellular space] <-> H+ [cytosol] + Threonyl-Seryl-Arginine [cytosol]. Transport of ThrSerArg, Extracellular, encoded by SLC15A1 or SLC15A2.
- H+ [extracellular space] + Threonyl-Threonyl-Arginine [extracellular space] <-> H+ [cytosol] + Threonyl-Threonyl-Arginine [cytosol]. Transport of ThrThrArg, Extracellular, encoded by SLC15A1 or SLC15A2.
- H+ [extracellular space] + Threonyl-Tyrosyl-Methionine [extracellular space] <-> H+ [cytosol] + Threonyl-Tyrosyl-Methionine [cytosol]. Transport of ThrtyrMet, Extracellular, encoded by SLC15A1 or SLC15A2.
- H+ [extracellular space] + Tryptophanyl-Alanyl-Proline [extracellular space] <-> H+ [cytosol] + Tryptophanyl-Alanyl-Proline [cytosol]. Transport of TrpAlaPro, Extracellular, encoded by SLC15A1 or SLC15A2.
- H+ [extracellular space] + Tryptophanyl-Arginyl-Alanine [extracellular space] <-> H+ [cytosol] + Tryptophanyl-Arginyl-Alanine [cytosol]. Transport of TrpArgAla, Extracellular, encoded by SLC15A1 or SLC15A2.
- H+ [extracellular space] + Tryptophanyl-Aspartyl-Aspartate [extracellular space] <-> H+ [cytosol] + Tryptophanyl-Aspartyl-Aspartate [cytosol]. Transport of TrpAspAsp, Extracellular, encoded by SLC15A1 or SLC15A2.
- H+ [extracellular space] + Tryptophanyl-Glutaminyl-Glutamine [extracellular space] <-> H+ [cytosol] + Tryptophanyl-Glutaminyl-Glutamine [cytosol]. Transport of TrpGlnGln, Extracellular, encoded by SLC15A1 or SLC15A2.
- H+ [extracellular space] + Tryptophanyl-Glutamyl-Glycine [extracellular space] <-> H+ [cytosol] + Tryptophanyl-Glutamyl-Glycine [cytosol]. Transport of TrpGluGly, Extracellular, encoded by SLC15A1 or SLC15A2.
- H+ [extracellular space] + Tryptophanyl-Glutamyl-Leucine [extracellular space] <-> H+ [cytosol] + Tryptophanyl-Glutamyl-Leucine [cytosol]. Transport of TrpGluLeu, Extracellular, encoded by SLC15A1 or SLC15A2.
- H+ [extracellular space] + Tryptophanyl-Glutamyl-Proline [extracellular space] <-> H+ [cytosol] + Tryptophanyl-Glutamyl-Proline [cytosol]. Transport of TrpGluPro, Extracellular, encoded by SLC15A1 or SLC15A2.
- H+ [extracellular space] + Tryptophanyl-Glutamyl-Tyrosine [extracellular space] <-> H+ [cytosol] + Tryptophanyl-Glutamyl-Tyrosine [cytosol]. Transport of TrpGlutyr, Extracellular, encoded by SLC15A1 or SLC15A2.
- H+ [extracellular space] + Tryptophanyl-Glycyl-Leucine [extracellular space] <-> H+ [cytosol] + Tryptophanyl-Glycyl-Leucine [cytosol]. Transport of TrpGlyLeu, Extracellular, encoded by SLC15A1 or SLC15A2.
- H+ [extracellular space] + Tryptophanyl-Glycyl-Phenylalanine [extracellular space] <-> H+ [cytosol] + Tryptophanyl-Glycyl-Phenylalanine [cytosol]. Transport of TrpGlyPhe, Extracellular, encoded by SLC15A1 or SLC15A2.
- H+ [extracellular space] + Tryptophanyl-Glycyl-Valine [extracellular space] <-> H+ [cytosol] + Tryptophanyl-Glycyl-Valine [cytosol]. Transport of TrpGlyVal, Extracellular, encoded by SLC15A1 or SLC15A2.
- H+ [extracellular space] + Tryptophanyl-Histidyl-Methionine [extracellular space] <-> H+ [cytosol] + Tryptophanyl-Histidyl-Methionine [cytosol]. Transport of TrpHisMet, Extracellular, encoded by SLC15A1 or SLC15A2.
- H+ [extracellular space] + Tryptophanyl-Isoleucyl-Lysine [extracellular space] <-> H+ [cytosol] + Tryptophanyl-Isoleucyl-Lysine [cytosol]. Transport of TrpIleLys, Extracellular, encoded by SLC15A1 or SLC15A2.
- H+ [extracellular space] + Tryptophanyl-Isoleucyl-Tryptophan [extracellular space] <-> H+ [cytosol] + Tryptophanyl-Isoleucyl-Tryptophan [cytosol]. Transport of TrpIleTrp, Extracellular, encoded by SLC15A1 or SLC15A2.
- H+ [extracellular space] + Tryptophanyl-Leucyl-Valine [extracellular space] <-> H+ [cytosol] + Tryptophanyl-Leucyl-Valine [cytosol]. Transport of TrpLeuVal, Extracellular, encoded by SLC15A1 or SLC15A2.
- H+ [extracellular space] + Tryptophanyl-Lysine [extracellular space] <-> H+ [cytosol] + Tryptophanyl-Lysine [cytosol]. Transport of TrpLys, Extracellular, encoded by SLC15A1 or SLC15A2.
- H+ [extracellular space] + Tryptophanyl-Methionyl-Arginine [extracellular space] <-> H+ [cytosol] + Tryptophanyl-Methionyl-Arginine [cytosol]. Transport of TrpMetArg, Extracellular, encoded by SLC15A1 or SLC15A2.
- H+ [extracellular space] + Tryptophanyl-Methionyl-Valine [extracellular space] <-> H+ [cytosol] + Tryptophanyl-Methionyl-Valine [cytosol]. Transport of TrpMetVal, Extracellular, encoded by SLC15A1 or SLC15A2.

Subsystem: Transport, extracellular